iron metabolism in an organism that the file does not name
Subsystem of OptFlux repository model iPC815, a genome-scale metabolic model of an organism that the file does not name. It holds 2 reactions and 12 genes.

1. iron transporter (FEex)
   iron [extracellular] ⇌ iron [periplasm]
   Genes: (((((YPO1310 and YPO1311) and YPO1312) or ((YPO2958 and YPO2959) and YPO2960)) or (((YPO2439 and YPO2440) and YPO2441) and YPO2442)) or YPO1913) or YPO1914

2. iron transporter (FEpp)
   iron [periplasm] ⇌ iron [cytosol]
   Genes: (((((YPO1310 and YPO1311) and YPO1312) or ((YPO2958 and YPO2959) and YPO2960)) or (((YPO2439 and YPO2440) and YPO2441) and YPO2442)) or YPO1913) or YPO1914